One subsystem of Model Exported from COBRA Toolbox (ashi198/GSMM_internship), a genome-scale metabolic model of an organism or community that the file does not name: 4 reactions and 3 genes.

- H2O + Phosphatidylcholine <=> Arachidonate + 1-Acyl-sn-glycero-3-phosphocholine in the unknownCompartment1. phosphatidylcholine 2-acylhydrolase, encoded by WP_102299109.1. Included by getKEGGModelForOrganism (using HMMs)
- 2 Glutathione + 5(S)-HPETE => H2O + Glutathione disulfide + 5(S)-HETE in the unknownCompartment1. Glutathione: 5-HPETE oxidoreductase, encoded by WP_017110036.1. Included by getKEGGModelForOrganism (using HMMs)
- 2 Glutathione + 15(S)-HPETE => H2O + Glutathione disulfide + (15S)-15-Hydroxy-5,8,11-cis-13-trans-eicosatetraenoate in the unknownCompartment1. Glutathione: 15-HPETE oxidoreductase, encoded by WP_017110036.1. Included by getKEGGModelForOrganism (using HMMs)
- H2O + Leukotriene C4 <=> L-Glutamate + Leukotriene D4 in the unknownCompartment1. leukotriene-C4 hydrolase, encoded by WP_102295032.1. Included by getKEGGModelForOrganism (using HMMs)

Genes: WP_102299109.1, WP_017110036.1, WP_102295032.1

Subsystem: Arachidonic acid metabolism